Glycolysis / Gluconeogenesis in an organism or community that the file does not name
Subsystem of curated_model_2017_09_19_13:35:42 (gulermalaria/iPfal17_curation), a genome-scale metabolic model of an organism or community that the file does not name. It holds 12 reactions and 17 genes.
The model file names no subsystems; reactions are grouped by the subsystem or pathway that their identifiers have in BiGG, VMH, KEGG or MetaCyc, so a group may be only a fragment of its pathway.

- D Glycerate 2 phosphate ⇌ H2O + Phosphoenolpyruvate in the cytoplasm. phosphopyruvate hydratase (EC 4.2.1.11), encoded by PF10_0155.
- ADP + H + Phosphoenolpyruvate → ATP + Pyruvate in the cytoplasm. Pyruvate kinase (EC 2.7.1.40), encoded by PFF1300w.
- L_Lactate + NAD+ ⇌ H + Nicotinamide adenine dinucleotide reduced + Pyruvate in the cytoplasm. L-lactate dehydrogenase (EC 1.1.1.27), encoded by PF13_0141 or PF13_0144.
- ATP + D_Glucose → ADP + D Glucose 6 phosphate + H in the cytoplasm. hexokinase (EC 2.7.1.1, 2.7.1.2), encoded by PFF1155w.
- D Glucose 6 phosphate ⇌ D Fructose 6 phosphate in the cytoplasm. Glucose-6-phosphate isomerase (EC 5.3.1.9), encoded by PF14_0341.
- ATP + D Fructose 6 phosphate → ADP + D Fructose 1 6 bisphosphate + H in the cytoplasm. 6-phosphofructokinase (EC 2.7.1.11), encoded by PF11_0294 or PFI0755c.
- D Fructose 1 6 bisphosphate ⇌ Dihydroxyacetone_phosphate + Glyceraldehyde 3 phosphate in the cytoplasm. Fructose-bisphosphate aldolase (EC 4.1.2.13), encoded by PF14_0425.
- Dihydroxyacetone_phosphate ⇌ Glyceraldehyde 3 phosphate in the cytoplasm. Triose-phosphate isomerase (EC 5.3.1.1), encoded by PF14_0378.
- Glyceraldehyde 3 phosphate + NAD+ + Phosphate ⇌ 3 Phospho D glyceroyl phosphate + H + Nicotinamide adenine dinucleotide reduced in the cytoplasm. glyceraldehyde-3-phosphate dehydrogenase (phosphorylating) (EC 1.2.1.12, 1.2.1.59), encoded by PF14_0598.
- 3 Phospho D glyceroyl phosphate + ADP → 3 Phospho D glycerate + ATP in the cytoplasm. Phosphoglycerate kinase (EC 2.7.2.3), encoded by PFI1105w or MAL13P1.40.
- D Glycerate 2 phosphate ⇌ 3 Phospho D glycerate in the cytoplasm. Phosphoglycerate mutase (EC 5.4.2.1, 5.4.2.11, 5.4.2.12), encoded by PF11_0208 or PFD0660w or PFC0430w.
- ATP + Coenzyme_A + Propionate n C30 → ADP + Phosphate + Propanoyl_CoA in the cytoplasm. Acetate-CoA ligase (ADP-forming), encoded by PF14_0357.